bin_017 (David-Lee86/min-com-choc): L-aspartate degradation III (anaerobic)
Organism: an organism or community that the file does not name
3 reactions and 2 genes.

1. aspartate:succinate antiport
   succinate [cytosol] + L-aspartate [extracellular] <=> L-aspartate [cytosol] + succinate [extracellular]

2. L-Aspartate ammonia-lyase
   L-aspartate <=> ammonium + fumarate  (cytosol)
   Genes: bin_017_contig2_195445_196593_-

3. L-Glutamate:ammonia ligase (ADP-forming)
   ammonium + L-glutamate + ATP => H+ + L-glutamine + ADP + phosphate  (cytosol)
   Genes: bin_017_contig9_282778_284328_-

Genes: bin_017_contig9_282778_284328_-, bin_017_contig2_195445_196593_-